One subsystem of Recon3D_copy (cdanielmachado/fluxbound), a genome-scale metabolic model of Homo sapiens: 9 reactions and 100 genes (part 37 of 92).
The model file names no subsystems; reactions are grouped by the subsystem or pathway that their identifiers have in BiGG, VMH, KEGG or MetaCyc, so a group may be only a fragment of its pathway.

(continued) ATP5PF and ATP5PO and ATP5MF) or (ATP5PD and ATP5MG and ATP5MGL and DMAC2L and NSF and ATP5F1A and ATP5F1B and ATP5F1C and ATP5F1D and ATP5F1E and ATP5PB and ATP5MC3 and ATP5ME and ATP5PF and ATP5PO and ATP5MF) or (ATP5PD and ATP5MG and ATP5MGL and DMAC2L and NSF and ATP5F1A and ATP5F1B and ATP5F1C and ATP5F1D and ATP5F1E and ATP5PB and ATP5MC3 and ATP5ME and ATP5PF and ATP5PO and ATP5MF) or (ATP5PD and ATP5MG and ATP5MGL and DMAC2L and NSF and ATP5F1A and ATP5F1B and ATP5F1C and ATP5F1D and ATP5F1E and ATP5PB and ATP5MC3 and ATP5ME and ATP5PF and ATP5PO and ATP5MF) or (ATP5PD and ATP5MG and ATP5MGL and DMAC2L and NSF and ATP5F1A and ATP5F1B and ATP5F1C and ATP5F1D and ATP5F1E and ATP5PB and ATP5MC3 and ATP5ME and ATP5PF and ATP5PO and ATP5MF) or (ATP5PD and ATP5MG and ATP5MGL and DMAC2L and NSF and ATP5F1A and ATP5F1B and ATP5F1C and ATP5F1D and ATP5F1E and ATP5PB and ATP5MC3 and ATP5ME and ATP5PF and ATP5PO and ATP5MF) or (ATP5PD and ATP5MG and ATP5MGL and DMAC2L and NSF and ATP5F1A and ATP5F1B and ATP5F1C and ATP5F1D and ATP5F1E and ATP5PB and ATP5MC3 and ATP5ME and ATP5PF and ATP5PO and ATP5MF) or (ATP5PD and ATP5MG and ATP5MGL and DMAC2L and NSF and ATP5F1A and ATP5F1B and ATP5F1C and ATP5F1D and ATP5F1E and ATP5PB and ATP5MC3 and ATP5ME and ATP5PF and ATP5PO and ATP5MF) or (ATP5PD and ATP5MG and ATP5MGL and DMAC2L and NSF and ATP5F1A and ATP5F1B and ATP5F1C and ATP5F1D and ATP5F1E and ATP5PB and ATP5MC3 and ATP5ME and ATP5PF and ATP5PO and ATP5MF) or (ATP5PD and ATP5MG and ATP5MGL and DMAC2L and NSF and ATP5F1A and ATP5F1B and ATP5F1C and ATP5F1D and ATP5F1E and ATP5PB and ATP5MC3 and ATP5ME and ATP5PF and ATP5PO and ATP5MF) or (ATP5PD and ATP5MG and ATP5MGL and DMAC2L and NSF and ATP5F1A and ATP5F1B and ATP5F1C and ATP5F1D and ATP5F1E and ATP5PB and ATP5MC3 and ATP5ME and ATP5PF and ATP5PO and ATP5MF) or (ATP5PD and ATP5MG and ATP5MGL and DMAC2L and NSF and ATP5F1A and ATP5F1B and ATP5F1C and ATP5F1D and ATP5F1E and ATP5PB and ATP5MC3 and ATP5ME and ATP5PF and ATP5PO and ATP5MF) or (ATP5PD and ATP5MG and ATP5MGL and DMAC2L and NSF and ATP5F1A and ATP5F1B and ATP5F1C and ATP5F1D and ATP5F1E and ATP5PB and ATP5MC3 and ATP5ME and ATP5PF and ATP5PO and ATP5MF) or (ATP5PD and ATP5MG and ATP5MGL and DMAC2L and NSF and ATP5F1A and ATP5F1B and ATP5F1C and ATP5F1D and ATP5F1E and ATP5PB and ATP5MC3 and ATP5ME and ATP5PF and ATP5PO and ATP5MF) or (ATP5PD and ATP5MG and ATP5MGL and DMAC2L and NSF and ATP5F1A and ATP5F1B and ATP5F1C and ATP5F1D and ATP5F1E and ATP5PB and ATP5MC3 and ATP5ME and ATP5PF and ATP5PO and ATP5MF) or (ATP5PD and ATP5MG and ATP5MGL and DMAC2L and NSF and ATP5F1A and ATP5F1B and ATP5F1C and ATP5F1D and ATP5F1E and ATP5PB and ATP5MC3 and ATP5ME and ATP5PF and ATP5PO and ATP5MF) or (ATP5PD and ATP5MG and ATP5MGL and DMAC2L and NSF and ATP5F1A and ATP5F1B and ATP5F1C and ATP5F1D and ATP5F1E and ATP5PB and ATP5MC3 and ATP5ME and ATP5PF and ATP5PO and ATP5MF) or (ATP5PD and ATP5MG and ATP5MGL and DMAC2L and NSF and ATP5F1A and ATP5F1B and ATP5F1C and ATP5F1D and ATP5F1E and ATP5PB and ATP5MC3 and ATP5ME and ATP5PF and ATP5PO and ATP5MF) or (ATP5PD and ATP5MG and ATP5MGL and DMAC2L and NSF and ATP5F1A and ATP5F1B and ATP5F1C and ATP5F1D and ATP5F1E and ATP5PB and ATP5MC3 and ATP5ME and ATP5PF and ATP5PO and ATP5MF) or (ATP5PD and ATP5MG and ATP5MGL and DMAC2L and NSF and ATP5F1A and ATP5F1B and ATP5F1C and ATP5F1D and ATP5F1E and ATP5PB and ATP5MC3 and ATP5ME and ATP5PF and ATP5PO and ATP5MF) or (ATP5PD and ATP5MG and ATP5MGL and DMAC2L and NSF and ATP5F1A and ATP5F1B and ATP5F1C and ATP5F1D and ATP5F1E and ATP5PB and ATP5MC3 and ATP5ME and ATP5PF and ATP5PO and ATP5MF) or (ATP5PD and ATP5MG and ATP5MGL and DMAC2L and NSF and ATP5F1A and ATP5F1B and ATP5F1C and ATP5F1D and ATP5F1E and ATP5PB and ATP5MC3 and ATP5ME and ATP5PF and ATP5PO and ATP5MF) or (ATP5PD and ATP5MG and ATP5MGL and DMAC2L and NSF and ATP5F1A and ATP5F1B and ATP5F1C and ATP5F1D and ATP5F1E and ATP5PB and ATP5MC3 and ATP5ME and ATP5PF and ATP5PO and ATP5MF) or (ATP5PD and ATP5MG and ATP5MGL and DMAC2L and NSF and ATP5F1A and ATP5F1B and ATP5F1C and ATP5F1D and ATP5F1E and ATP5PB and ATP5MC1 and ATP5ME and ATP5PF and ATP5PO and ATP5MF) or (ATP5PD and ATP5MG and ATP5MGL and DMAC2L and NSF and ATP5F1A and ATP5F1B and ATP5F1C and ATP5F1D and ATP5F1E and ATP5PB and ATP5MC1 and ATP5ME and ATP5PF and ATP5PO and ATP5MF) or (ATP5PD and ATP5MG and ATP5MGL and DMAC2L and NSF and ATP5F1A and ATP5F1B and ATP5F1C and ATP5F1D and ATP5F1E and ATP5PB and ATP5MC1 and ATP5ME and ATP5PF and ATP5PO and ATP5MF) or (ATP5PD and ATP5MG and ATP5MGL and DMAC2L and NSF and ATP5F1A and ATP5F1B and ATP5F1C and ATP5F1D and ATP5F1E and ATP5PB and ATP5MC1 and ATP5ME and ATP5PF and ATP5PO and ATP5MF) or (ATP5PD and ATP5MG and ATP5MGL and DMAC2L and NSF and ATP5F1A and ATP5F1B and ATP5F1C and ATP5F1D and ATP5F1E and ATP5PB and ATP5MC1 and ATP5ME and ATP5PF and ATP5PO and ATP5MF) or (ATP5PD and ATP5MG and ATP5MGL and DMAC2L and NSF and ATP5F1A and ATP5F1B and ATP5F1C and ATP5F1D and ATP5F1E and ATP5PB and ATP5MC1 and ATP5ME and ATP5PF and ATP5PO and ATP5MF) or (ATP5PD and ATP5MG and ATP5MGL and DMAC2L and NSF and ATP5F1A and ATP5F1B and ATP5F1C and ATP5F1D and ATP5F1E and ATP5PB and ATP5MC1 and ATP5ME and ATP5PF and ATP5PO and ATP5MF) or (ATP5PD and ATP5MG and ATP5MGL and DMAC2L and NSF and ATP5F1A and ATP5F1B and ATP5F1C and ATP5F1D and ATP5F1E and ATP5PB and ATP5MC1 and ATP5ME and ATP5PF and ATP5PO and ATP5MF) or (ATP5PD and ATP5MG and ATP5MGL and DMAC2L and NSF and ATP5F1A and ATP5F1B and ATP5F1C and ATP5F1D and ATP5F1E and ATP5PB and ATP5MC1 and ATP5ME and ATP5PF and ATP5PO and ATP5MF) or (ATP5PD and ATP5MG and ATP5MGL and DMAC2L and NSF and ATP5F1A and ATP5F1B and ATP5F1C and ATP5F1D and ATP5F1E and ATP5PB and ATP5MC1 and ATP5ME and ATP5PF and ATP5PO and ATP5MF) or (ATP5PD and ATP5MG and ATP5MGL and DMAC2L and NSF and ATP5F1A and ATP5F1B and ATP5F1C and ATP5F1D and ATP5F1E and ATP5PB and ATP5MC1 and ATP5ME and ATP5PF and ATP5PO and ATP5MF) or (ATP5PD and ATP5MG and ATP5MGL and DMAC2L and NSF and ATP5F1A and ATP5F1B and ATP5F1C and ATP5F1D and ATP5F1E and ATP5PB and ATP5MC1 and ATP5ME and ATP5PF and ATP5PO and ATP5MF) or (ATP5PD and ATP5MG and ATP5MGL and DMAC2L and NSF and ATP5F1A and ATP5F1B and ATP5F1C and ATP5F1D and ATP5F1E and ATP5PB and ATP5MC1 and ATP5ME and ATP5PF and ATP5PO and ATP5MF) or (ATP5PD and ATP5MG and ATP5MGL and DMAC2L and NSF and ATP5F1A and ATP5F1B and ATP5F1C and ATP5F1D and ATP5F1E and ATP5PB and ATP5MC1 and ATP5ME and ATP5PF and ATP5PO and ATP5MF) or (ATP5PD and ATP5MG and ATP5MGL and DMAC2L and NSF and ATP5F1A and ATP5F1B and ATP5F1C and ATP5F1D and ATP5F1E and ATP5PB and ATP5MC1 and ATP5ME and ATP5PF and ATP5PO and ATP5MF) or (ATP5PD and ATP5MG and ATP5MGL and DMAC2L and NSF and ATP5F1A and ATP5F1B and ATP5F1C and ATP5F1D and ATP5F1E and ATP5PB and ATP5MC1 and ATP5ME and ATP5PF and ATP5PO and ATP5MF) or (ATP5PD and ATP5MG and ATP5MGL and DMAC2L and NSF and ATP5F1A and ATP5F1B and ATP5F1C and ATP5F1D and ATP5F1E and ATP5PB and ATP5MC1 and ATP5ME and ATP5PF and ATP5PO and ATP5MF) or (ATP5PD and ATP5MG and ATP5MGL and DMAC2L and NSF and ATP5F1A and ATP5F1B and ATP5F1C and ATP5F1D and ATP5F1E and ATP5PB and ATP5MC1 and ATP5ME and ATP5PF and ATP5PO and ATP5MF) or (ATP5PD and ATP5MG and ATP5MGL and DMAC2L and NSF and ATP5F1A and ATP5F1B and ATP5F1C and ATP5F1D and ATP5F1E and ATP5PB and ATP5MC1 and ATP5ME and ATP5PF and ATP5PO and ATP5MF) or (ATP5PD and ATP5MG and ATP5MGL and DMAC2L and NSF and ATP5F1A and ATP5F1B and ATP5F1C and ATP5F1D and ATP5F1E and ATP5PB and ATP5MC1 and ATP5ME and ATP5PF and ATP5PO and ATP5MF) or (ATP5PD and ATP5MG and ATP5MGL and DMAC2L and NSF and ATP5F1A and ATP5F1B and ATP5F1C and ATP5F1D and ATP5F1E and ATP5PB and ATP5MC1 and ATP5ME and ATP5PF and ATP5PO and ATP5MF) or (ATP5PD and ATP5MG and ATP5MGL and DMAC2L and NSF and ATP5F1A and ATP5F1B and ATP5F1C and ATP5F1D and ATP5F1E and ATP5PB and ATP5MC1 and ATP5ME and ATP5PF and ATP5PO and ATP5MF) or (ATP5PD and ATP5MG and ATP5MGL and DMAC2L and NSF and ATP5F1A and ATP5F1B and ATP5F1C and ATP5F1D and ATP5F1E and ATP5PB and ATP5MC1 and ATP5ME and ATP5PF and ATP5PO and ATP5MF) or (ATP5PD and ATP5MG and ATP5MGL and DMAC2L and NSF and ATP5F1A and ATP5F1B and ATP5F1C and ATP5F1D and ATP5F1E and ATP5PB and ATP5MC1 and ATP5ME and ATP5PF and ATP5PO and ATP5MF) or (ATP5PD and ATP5MG and ATP5MGL and DMAC2L and NSF and ATP5F1A and ATP5F1B and ATP5F1C and ATP5F1D and ATP5F1E and ATP5PB and ATP5MC1 and ATP5ME and ATP5PF and ATP5PO and ATP5MF) or (ATP5PD and ATP5MG and ATP5MGL and DMAC2L and NSF and ATP5F1A and ATP5F1B and ATP5F1C and ATP5F1D and ATP5F1E and ATP5PB and ATP5MC1 and ATP5ME and ATP5PF and ATP5PO and ATP5MF) or (ATP5PD and ATP5MG and ATP5MGL and DMAC2L and NSF and ATP5F1A and ATP5F1B and ATP5F1C and ATP5F1D and ATP5F1E and ATP5PB and ATP5MC1 and ATP5ME and ATP5PF and ATP5PO and ATP5MF) or (ATP5PD and ATP5MG and ATP5MGL and DMAC2L and NSF and ATP5F1A and ATP5F1B and ATP5F1C and ATP5F1D and ATP5F1E and ATP5PB and ATP5MC1 and ATP5ME and ATP5PF and ATP5PO and ATP5MF) or (ATP5PD and ATP5MG and ATP5MGL and DMAC2L and NSF and ATP5F1A and ATP5F1B and ATP5F1C and ATP5F1D and ATP5F1E and ATP5PB and ATP5MC1 and ATP5ME and ATP5PF and ATP5PO and ATP5MF) or (ATP5PD and ATP5MG and ATP5MGL and DMAC2L and NSF and ATP5F1A and ATP5F1B and ATP5F1C and ATP5F1D and ATP5F1E and ATP5PB and ATP5MC1 and ATP5ME and ATP5PF and ATP5PO and ATP5MF) or (ATP5PD and ATP5MG and ATP5MGL and DMAC2L and NSF and ATP5F1A and ATP5F1B and ATP5F1C and ATP5F1D and ATP5F1E and ATP5PB and ATP5MC2 and ATP5ME and ATP5PF and ATP5PO and ATP5MF) or (ATP5PD and ATP5MG and ATP5MGL and DMAC2L and NSF and ATP5F1A and ATP5F1B and ATP5F1C and ATP5F1D and ATP5F1E and ATP5PB and ATP5MC2 and ATP5ME and ATP5PF and ATP5PO and ATP5MF) or (ATP5PD and ATP5MG and ATP5MGL and DMAC2L and NSF and ATP5F1A and ATP5F1B and ATP5F1C and ATP5F1D and ATP5F1E and ATP5PB and ATP5MC2 and ATP5ME and ATP5PF and ATP5PO and ATP5MF) or (ATP5PD and ATP5MG and ATP5MGL and DMAC2L and NSF and ATP5F1A and ATP5F1B and ATP5F1C and ATP5F1D and ATP5F1E and ATP5PB and ATP5MC2 and ATP5ME and ATP5PF and ATP5PO and ATP5MF) or (ATP5PD and ATP5MG and ATP5MGL and DMAC2L and NSF and ATP5F1A and ATP5F1B and ATP5F1C and ATP5F1D and ATP5F1E and ATP5PB and ATP5MC2 and ATP5ME and ATP5PF and ATP5PO and ATP5MF) or (ATP5PD and ATP5MG and ATP5MGL and DMAC2L and NSF and ATP5F1A and ATP5F1B and ATP5F1C and ATP5F1D and ATP5F1E and ATP5PB and ATP5MC2 and ATP5ME and ATP5PF and ATP5PO and ATP5MF) or (ATP5PD and ATP5MG and ATP5MGL and DMAC2L and NSF and ATP5F1A and ATP5F1B and ATP5F1C and ATP5F1D and ATP5F1E and ATP5PB and ATP5MC2 and ATP5ME and ATP5PF and ATP5PO and ATP5MF) or (ATP5PD and ATP5MG and ATP5MGL and DMAC2L and NSF and ATP5F1A and ATP5F1B and ATP5F1C and ATP5F1D and ATP5F1E and ATP5PB and ATP5MC2 and ATP5ME and ATP5PF and ATP5PO and ATP5MF) or (ATP5PD and ATP5MG and ATP5MGL and DMAC2L and NSF and ATP5F1A and ATP5F1B and ATP5F1C and ATP5F1D and ATP5F1E and ATP5PB and ATP5MC2 and ATP5ME and ATP5PF and ATP5PO and ATP5MF) or (ATP5PD and ATP5MG and ATP5MGL and DMAC2L and NSF and ATP5F1A and ATP5F1B and ATP5F1C and ATP5F1D and ATP5F1E and ATP5PB and ATP5MC2 and ATP5ME and ATP5PF and ATP5PO and ATP5MF) or (ATP5PD and ATP5MG and ATP5MGL and DMAC2L and NSF and ATP5F1A and ATP5F1B and ATP5F1C and ATP5F1D and ATP5F1E and ATP5PB and ATP5MC2 and ATP5ME and ATP5PF and ATP5PO and ATP5MF) or (ATP5PD and ATP5MG and ATP5MGL and DMAC2L and NSF and ATP5F1A and ATP5F1B and ATP5F1C and ATP5F1D and ATP5F1E and ATP5PB and ATP5MC2 and ATP5ME and ATP5PF and ATP5PO and ATP5MF) or (ATP5PD and ATP5MG and ATP5MGL and DMAC2L and NSF and ATP5F1A and ATP5F1B and ATP5F1C and ATP5F1D and ATP5F1E and ATP5PB and ATP5MC2 and ATP5ME and ATP5PF and ATP5PO and ATP5MF) or (ATP5PD and ATP5MG and ATP5MGL and DMAC2L and NSF and ATP5F1A and ATP5F1B and ATP5F1C and ATP5F1D and ATP5F1E and ATP5PB and ATP5MC2 and ATP5ME and ATP5PF and ATP5PO and ATP5MF) or (ATP5PD and ATP5MG and ATP5MGL and DMAC2L and NSF and ATP5F1A and ATP5F1B and ATP5F1C and ATP5F1D and ATP5F1E and ATP5PB and ATP5MC2 and ATP5ME and ATP5PF and ATP5PO and ATP5MF) or (ATP5PD and ATP5MG and ATP5MGL and DMAC2L and NSF and ATP5F1A and ATP5F1B and ATP5F1C and ATP5F1D and ATP5F1E and ATP5PB and ATP5MC2 and ATP5ME and ATP5PF and ATP5PO and ATP5MF) or (ATP5PD and ATP5MG and ATP5MGL and DMAC2L and NSF and ATP5F1A and ATP5F1B and ATP5F1C and ATP5F1D and ATP5F1E and ATP5PB and ATP5MC2 and ATP5ME and ATP5PF and ATP5PO and ATP5MF) or (ATP5PD and ATP5MG and ATP5MGL and DMAC2L and NSF and ATP5F1A and ATP5F1B and ATP5F1C and ATP5F1D and ATP5F1E and ATP5PB and ATP5MC2 and ATP5ME and ATP5PF and ATP5PO and ATP5MF) or (ATP5PD and ATP5MG and ATP5MGL and DMAC2L and NSF and ATP5F1A and ATP5F1B and ATP5F1C and ATP5F1D and ATP5F1E and ATP5PB and ATP5MC2 and ATP5ME and ATP5PF and ATP5PO and ATP5MF) or (ATP5PD and ATP5MG and ATP5MGL and DMAC2L and NSF and ATP5F1A and ATP5F1B and ATP5F1C and ATP5F1D and ATP5F1E and ATP5PB and ATP5MC2 and ATP5ME and ATP5PF and ATP5PO and ATP5MF) or (ATP5PD and ATP5MG and ATP5MGL and DMAC2L and NSF and ATP5F1A and ATP5F1B and ATP5F1C and ATP5F1D and ATP5F1E and ATP5PB and ATP5MC2 and ATP5ME and ATP5PF and ATP5PO and ATP5MF) or (ATP5PD and ATP5MG and ATP5MGL and DMAC2L and NSF and ATP5F1A and ATP5F1B and ATP5F1C and ATP5F1D and ATP5F1E and ATP5PB and ATP5MC2 and ATP5ME and ATP5PF and ATP5PO and ATP5MF) or (ATP5PD and ATP5MG and ATP5MGL and DMAC2L and NSF and ATP5F1A and ATP5F1B and ATP5F1C and ATP5F1D and ATP5F1E and ATP5PB and ATP5MC2 and ATP5ME and ATP5PF and ATP5PO and ATP5MF) or (ATP5PD and ATP5MG and ATP5MGL and DMAC2L and NSF and ATP5F1A and ATP5F1B and ATP5F1C and ATP5F1D and ATP5F1E and ATP5PB and ATP5MC2 and ATP5ME and ATP5PF and ATP5PO and ATP5MF) or (ATP5PD and ATP5MG and ATP5MGL and DMAC2L and NSF and ATP5F1A and ATP5F1B and ATP5F1C and ATP5F1D and ATP5F1E and ATP5PB and ATP5MC2 and ATP5ME and ATP5PF and ATP5PO and ATP5MF) or (ATP5PD and ATP5MG and ATP5MGL and DMAC2L and NSF and ATP5F1A and ATP5F1B and ATP5F1C and ATP5F1D and ATP5F1E and ATP5PB and ATP5MC2 and ATP5ME and ATP5PF and ATP5PO and ATP5MF) or (ATP5PD and ATP5MG and ATP5MGL and DMAC2L and NSF and ATP5F1A and ATP5F1B and ATP5F1C and ATP5F1D and ATP5F1E and ATP5PB and ATP5MC2 and ATP5ME and ATP5PF and ATP5PO and ATP5MF) or (ATP5PD and ATP5MG and ATP5MGL and DMAC2L and NSF and ATP5F1A and ATP5F1B and ATP5F1C and ATP5F1D and ATP5F1E and ATP5PB and ATP5MC2 and ATP5ME and ATP5PF and ATP5PO and ATP5MF) or (ATP5PD and ATP5MG and ATP5MGL and DMAC2L and NSF and ATP5F1A and ATP5F1B and ATP5F1C and ATP5F1D and ATP5F1E and ATP5PB and ATP5MC2 and ATP5ME and ATP5PF and ATP5PO and ATP5MF) or (ATP5PD and ATP5MG and ATP5MGL and DMAC2L and NSF and ATP5F1A and ATP5F1B and ATP5F1C and ATP5F1D and ATP5F1E and ATP5PB and ATP5MC2 and ATP5ME and ATP5PF and ATP5PO and ATP5MF) or (ATP5PD and ATP5MG and ATP5MGL and DMAC2L and NSF and ATP5F1A and ATP5F1B and ATP5F1C and ATP5F1D and ATP5F1E and ATP5PB and ATP5MC3 and ATP5ME and ATP5PF and ATP5PO and ATP5MF) or (ATP5PD and ATP5MG and ATP5MGL and DMAC2L and NSF and ATP5F1A and ATP5F1B and ATP5F1C and ATP5F1D and ATP5F1E and ATP5PB and ATP5MC3 and ATP5ME and ATP5PF and ATP5PO and ATP5MF) or (ATP5PD and ATP5MG and ATP5MGL and DMAC2L and NSF and ATP5F1A and ATP5F1B and ATP5F1C and ATP5F1D and ATP5F1E and ATP5PB and ATP5MC3 and ATP5ME and ATP5PF and ATP5PO and ATP5MF) or (ATP5PD and ATP5MG and ATP5MGL and DMAC2L and NSF and ATP5F1A and ATP5F1B and ATP5F1C and ATP5F1D and ATP5F1E and ATP5PB and ATP5MC3 and ATP5ME and ATP5PF and ATP5PO and ATP5MF) or (ATP5PD and ATP5MG and ATP5MGL and DMAC2L and NSF and ATP5F1A and ATP5F1B and ATP5F1C and ATP5F1D and ATP5F1E and ATP5PB and ATP5MC3 and ATP5ME and ATP5PF and ATP5PO and ATP5MF) or (ATP5PD and ATP5MG and ATP5MGL and DMAC2L and NSF and ATP5F1A and ATP5F1B and ATP5F1C and ATP5F1D and ATP5F1E and ATP5PB and ATP5MC3 and ATP5ME and ATP5PF and ATP5PO and ATP5MF) or (ATP5PD and ATP5MG and ATP5MGL and DMAC2L and NSF and ATP5F1A and ATP5F1B and ATP5F1C and ATP5F1D and ATP5F1E and ATP5PB and ATP5MC3 and ATP5ME and ATP5PF and ATP5PO and ATP5MF) or (ATP5PD and ATP5MG and ATP5MGL and DMAC2L and NSF and ATP5F1A and ATP5F1B and ATP5F1C and ATP5F1D and ATP5F1E and ATP5PB and ATP5MC3 and ATP5ME and ATP5PF and ATP5PO and ATP5MF) or (ATP5PD and ATP5MG and ATP5MGL and DMAC2L and NSF and ATP5F1A and ATP5F1B and ATP5F1C and ATP5F1D and ATP5F1E and ATP5PB and ATP5MC3 and ATP5ME and ATP5PF and ATP5PO and ATP5MF) or (ATP5PD and ATP5MG and ATP5MGL and DMAC2L and NSF and ATP5F1A and ATP5F1B and ATP5F1C and ATP5F1D and ATP5F1E and ATP5PB and ATP5MC3 and ATP5ME and ATP5PF and ATP5PO and ATP5MF) or (ATP5PD and ATP5MG and ATP5MGL and DMAC2L and NSF and ATP5F1A and ATP5F1B and ATP5F1C and ATP5F1D and ATP5F1E and ATP5PB and ATP5MC3 and ATP5ME and ATP5PF and ATP5PO and ATP5MF) or (ATP5PD and ATP5MG and ATP5MGL and DMAC2L and NSF and ATP5F1A and ATP5F1B and ATP5F1C and ATP5F1D and ATP5F1E and ATP5PB and ATP5MC3 and ATP5ME and ATP5PF and ATP5PO and ATP5MF) or (ATP5PD and ATP5MG and ATP5MGL and DMAC2L and NSF and ATP5F1A and ATP5F1B and ATP5F1C and ATP5F1D and ATP5F1E and ATP5PB and ATP5MC3 and ATP5ME and ATP5PF and ATP5PO and ATP5MF) or (ATP5PD and ATP5MG and ATP5MGL and DMAC2L and NSF and ATP5F1A and ATP5F1B and ATP5F1C and ATP5F1D and ATP5F1E and ATP5PB and ATP5MC3 and ATP5ME and ATP5PF and ATP5PO and ATP5MF) or (ATP5PD and ATP5MG and ATP5MGL and DMAC2L and NSF and ATP5F1A and ATP5F1B and ATP5F1C and ATP5F1D and ATP5F1E and ATP5PB and ATP5MC3 and ATP5ME and ATP5PF and ATP5PO and ATP5MF) or (ATP5PD and ATP5MG and ATP5MGL and DMAC2L and NSF and ATP5F1A and ATP5F1B and ATP5F1C and ATP5F1D and ATP5F1E and ATP5PB and ATP5MC3 and ATP5ME and ATP5PF and ATP5PO and ATP5MF) or (ATP5PD and ATP5MG and ATP5MGL and DMAC2L and NSF and ATP5F1A and ATP5F1B and ATP5F1C and ATP5F1D and ATP5F1E and ATP5PB and ATP5MC3 and ATP5ME and ATP5PF and ATP5PO and ATP5MF) or (ATP5PD and ATP5MG and ATP5MGL and DMAC2L and NSF and ATP5F1A and ATP5F1B and ATP5F1C and ATP5F1D and ATP5F1E and ATP5PB and ATP5MC3 and ATP5ME and ATP5PF and ATP5PO and ATP5MF) or (ATP5PD and ATP5MG and ATP5MGL and DMAC2L and NSF and ATP5F1A and ATP5F1B and ATP5F1C and ATP5F1D and ATP5F1E and ATP5PB and ATP5MC3 and ATP5ME and ATP5PF and ATP5PO and ATP5MF) or (ATP5PD and ATP5MG and ATP5MGL and DMAC2L and NSF and ATP5F1A and ATP5F1B and ATP5F1C and ATP5F1D and ATP5F1E and ATP5PB and ATP5MC3 and ATP5ME and ATP5PF and ATP5PO and ATP5MF) or (ATP5PD and ATP5MG and ATP5MGL and DMAC2L and NSF and ATP5F1A and ATP5F1B and ATP5F1C and ATP5F1D and ATP5F1E and ATP5PB and ATP5MC3 and ATP5ME and ATP5PF and ATP5PO and ATP5MF) or (ATP5PD and ATP5MG and ATP5MGL and DMAC2L and NSF and ATP5F1A and ATP5F1B and ATP5F1C and ATP5F1D and ATP5F1E and ATP5PB and ATP5MC3 and ATP5ME and ATP5PF and ATP5PO and ATP5MF) or (ATP5PD and ATP5MG and ATP5MGL and DMAC2L and NSF and ATP5F1A and ATP5F1B and ATP5F1C and ATP5F1D and ATP5F1E and ATP5PB and ATP5MC3 and ATP5ME and ATP5PF and ATP5PO and ATP5MF) or (ATP5PD and ATP5MG and ATP5MGL and DMAC2L and NSF and ATP5F1A and ATP5F1B and ATP5F1C and ATP5F1D and ATP5F1E and ATP5PB and ATP5MC3 and ATP5ME and ATP5PF and ATP5PO and ATP5MF) or (ATP5PD and ATP5MG and ATP5MGL and DMAC2L and NSF and ATP5F1A and ATP5F1B and ATP5F1C and ATP5F1D and ATP5F1E and ATP5PB and ATP5MC3 and ATP5ME and ATP5PF and ATP5PO and ATP5MF) or (ATP5PD and ATP5MG and ATP5MGL and DMAC2L and NSF and ATP5F1A and ATP5F1B and ATP5F1C and ATP5F1D and ATP5F1E and ATP5PB and ATP5MC3 and ATP5ME and ATP5PF and ATP5PO and ATP5MF) or (ATP5PD and ATP5MG and ATP5MGL and DMAC2L and NSF and ATP5F1A and ATP5F1B and ATP5F1C and ATP5F1D and ATP5F1E and ATP5PB and ATP5MC3 and ATP5ME and ATP5PF and ATP5PO and ATP5MF) or (ATP5PD and ATP5MG and ATP5MGL and DMAC2L and NSF and ATP5F1A and ATP5F1B and ATP5F1C and ATP5F1D and ATP5F1E and ATP5PB and ATP5MC3 and ATP5ME and ATP5PF and ATP5PO and ATP5MF) or (ATP5PD and ATP5MG and ATP5MGL and DMAC2L and NSF and ATP5F1A and ATP5F1B and ATP5F1C and ATP5F1D and ATP5F1E and ATP5PB and ATP5MC3 and ATP5ME and ATP5PF and ATP5PO and ATP5MF) or (ATP5PD and ATP5MG and ATP5MGL and DMAC2L and NSF and ATP5F1A and ATP5F1B and ATP5F1C and ATP5F1D and ATP5F1E and ATP5PB and ATP5MC3 and ATP5ME and ATP5PF and ATP5PO and ATP5MF) or (ATP5PD and ATP5MG and ATP5MGL and DMAC2L and NSF and ATP5F1A and ATP5F1B and ATP5F1C and ATP5F1D and ATP5F1E and ATP5PB and ATP5MC3 and ATP5ME and ATP5PF and ATP5PO and ATP5MF) or (ATP5PD and ATP5MG and ATP5MGL and DMAC2L and NSF and ATP5F1A and ATP5F1B and ATP5F1C and ATP5F1D and ATP5F1E and ATP5PB and ATP5MC3 and ATP5ME and ATP5PF and ATP5PO and ATP5MF) or (ATP5PD and ATP5MG and ATP5MGL and DMAC2L and NSF and ATP5F1A and ATP5F1B and ATP5F1C and ATP5F1D and ATP5F1E and ATP5PB and ATP5MC3 and ATP5ME and ATP5PF and ATP5PO and ATP5MF) or (ATP5PD and ATP5MG and ATP5MGL and DMAC2L and NSF and ATP5F1A and ATP5F1B and ATP5F1C and ATP5F1D and ATP5F1E and ATP5PB and ATP5MC3 and ATP5ME and ATP5PF and ATP5PO and ATP5MF) or (ATP5PD and ATP5MG and ATP5MGL and DMAC2L and NSF and ATP5F1A and ATP5F1B and ATP5F1C and ATP5F1D and ATP5F1E and ATP5PB and ATP5MC3 and ATP5ME and ATP5PF and ATP5PO and ATP5MF) or (ATP5PD and ATP5MG and ATP5MGL and DMAC2L and NSF and ATP5F1A and ATP5F1B and ATP5F1C and ATP5F1D and ATP5F1E and ATP5PB and ATP5MC3 and ATP5ME and ATP5PF and ATP5PO and ATP5MF) or (ATP5PD and ATP5MG and ATP5MGL and DMAC2L and NSF and ATP5F1A and ATP5F1B and ATP5F1C and ATP5F1D and ATP5F1E and ATP5PB and ATP5MC3 and ATP5ME and ATP5PF and ATP5PO and ATP5MF) or (ATP5PD and ATP5MG and ATP5MGL and DMAC2L and NSF and ATP5F1A and ATP5F1B and ATP5F1C and ATP5F1D and ATP5F1E and ATP5PB and ATP5MC3 and ATP5ME and ATP5PF and ATP5PO and ATP5MF) or (ATP5PD and ATP5MG and ATP5MGL and DMAC2L and NSF and ATP5F1A and ATP5F1B and ATP5F1C and ATP5F1D and ATP5F1E and ATP5PB and ATP5MC3 and ATP5ME and ATP5PF and ATP5PO and ATP5MF) or (ATP5PD and ATP5MG and ATP5MGL and DMAC2L and NSF and ATP5F1A and ATP5F1B and ATP5F1C and ATP5F1D and ATP5F1E and ATP5PB and ATP5MC3 and ATP5ME and ATP5PF and ATP5PO and ATP5MF) or (ATP5PD and ATP5MG and ATP5MGL and DMAC2L and NSF and ATP5F1A and ATP5F1B and ATP5F1C and ATP5F1D and ATP5F1E and ATP5PB and ATP5MC3 and ATP5ME and ATP5PF and ATP5PO and ATP5MF) or (ATP5PD and ATP5MG and ATP5MGL and DMAC2L and NSF and ATP5F1A and ATP5F1B and ATP5F1C and ATP5F1D and ATP5F1E and ATP5PB and ATP5MC3 and ATP5ME and ATP5PF and ATP5PO and ATP5MF) or (ATP5PD and ATP5MG and ATP5MGL and DMAC2L and NSF and ATP5F1A and ATP5F1B and ATP5F1C and ATP5F1D and ATP5F1E and ATP5PB and ATP5MC3 and ATP5ME and ATP5PF and ATP5PO and ATP5MF) or (ATP5PD and ATP5MG and ATP5MGL and DMAC2L and NSF and ATP5F1A and ATP5F1B and ATP5F1C and ATP5F1D and ATP5F1E and ATP5PB and ATP5MC3 and ATP5ME and ATP5PF and ATP5PO and ATP5MF) or (ATP5PD and ATP5MG and ATP5MGL and DMAC2L and NSF and ATP5F1A and ATP5F1B and ATP5F1C and ATP5F1D and ATP5F1E and ATP5PB and ATP5MC3 and ATP5ME and ATP5PF and ATP5PO and ATP5MF) or (ATP5PD and ATP5MG and ATP5MGL and DMAC2L and NSF and ATP5F1A and ATP5F1B and ATP5F1C and ATP5F1D and ATP5F1E and ATP5PB and ATP5MC1 and ATP5ME and ATP5PF and ATP5PO and ATP5MF) or (ATP5PD and ATP5MG and ATP5MGL and DMAC2L and NSF and ATP5F1A and ATP5F1B and ATP5F1C and ATP5F1D and ATP5F1E and ATP5PB and ATP5MC1 and ATP5ME and ATP5PF and ATP5PO and ATP5MF) or (ATP5PD and ATP5MG and ATP5MGL and DMAC2L and NSF and ATP5F1A and ATP5F1B and ATP5F1C and ATP5F1D and ATP5F1E and ATP5PB and ATP5MC1 and ATP5ME and ATP5PF and ATP5PO and ATP5MF) or (ATP5PD and ATP5MG and ATP5MGL and DMAC2L and NSF and ATP5F1A and ATP5F1B and ATP5F1C and ATP5F1D and ATP5F1E and ATP5PB and ATP5MC1 and ATP5ME and ATP5PF and ATP5PO and ATP5MF) or (ATP5PD and ATP5MG and ATP5MGL and DMAC2L and NSF and ATP5F1A and ATP5F1B and ATP5F1C and ATP5F1D and ATP5F1E and ATP5PB and ATP5MC1 and ATP5ME and ATP5PF and ATP5PO and ATP5MF) or (ATP5PD and ATP5MG and ATP5MGL and DMAC2L and NSF and ATP5F1A and ATP5F1B and ATP5F1C and ATP5F1D and ATP5F1E and ATP5PB and ATP5MC1 and ATP5ME and ATP5PF and ATP5PO and ATP5MF) or (ATP5PD and ATP5MG and ATP5MGL and DMAC2L and NSF and ATP5F1A and ATP5F1B and ATP5F1C and ATP5F1D and ATP5F1E and ATP5PB and ATP5MC1 and ATP5ME and ATP5PF and ATP5PO and ATP5MF) or (ATP5PD and ATP5MG and ATP5MGL and DMAC2L and NSF and ATP5F1A and ATP5F1B and ATP5F1C and ATP5F1D and ATP5F1E and ATP5PB and ATP5MC1 and ATP5ME and ATP5PF and ATP5PO and ATP5MF) or (ATP5PD and ATP5MG and ATP5MGL and DMAC2L and NSF and ATP5F1A and ATP5F1B and ATP5F1C and ATP5F1D and ATP5F1E and ATP5PB and ATP5MC1 and ATP5ME and ATP5PF and ATP5PO and ATP5MF) or (ATP5PD and ATP5MG and ATP5MGL and DMAC2L and NSF and ATP5F1A and ATP5F1B and ATP5F1C and ATP5F1D and ATP5F1E and ATP5PB and ATP5MC1 and ATP5ME and ATP5PF and ATP5PO and ATP5MF) or (ATP5PD and ATP5MG and ATP5MGL and DMAC2L and NSF and ATP5F1A and ATP5F1B and ATP5F1C and ATP5F1D and ATP5F1E and ATP5PB and ATP5MC1 and ATP5ME and ATP5PF and ATP5PO and ATP5MF) or (ATP5PD and ATP5MG and ATP5MGL and DMAC2L and NSF and ATP5F1A and ATP5F1B and ATP5F1C and ATP5F1D and ATP5F1E and ATP5PB and ATP5MC1 and ATP5ME and ATP5PF and ATP5PO and ATP5MF) or (ATP5PD and ATP5MG and ATP5MGL and DMAC2L and NSF and ATP5F1A and ATP5F1B and ATP5F1C and ATP5F1D and ATP5F1E and ATP5PB and ATP5MC1 and ATP5ME and ATP5PF and ATP5PO and ATP5MF) or (ATP5PD and ATP5MG and ATP5MGL and DMAC2L and NSF and ATP5F1A and ATP5F1B and ATP5F1C and ATP5F1D and ATP5F1E and ATP5PB and ATP5MC1 and ATP5ME and ATP5PF and ATP5PO and ATP5MF) or (ATP5PD and ATP5MG and ATP5MGL and DMAC2L and NSF and ATP5F1A and ATP5F1B and ATP5F1C and ATP5F1D and ATP5F1E and ATP5PB and ATP5MC1 and ATP5ME and ATP5PF and ATP5PO and ATP5MF) or (ATP5PD and ATP5MG and ATP5MGL and DMAC2L and NSF and ATP5F1A and ATP5F1B and ATP5F1C and ATP5F1D and ATP5F1E and ATP5PB and ATP5MC1 and ATP5ME and ATP5PF and ATP5PO and ATP5MF) or (ATP5PD and ATP5MG and ATP5MGL and DMAC2L and NSF and ATP5F1A and ATP5F1B and ATP5F1C and ATP5F1D and ATP5F1E and ATP5PB and ATP5MC1 and ATP5ME and ATP5PF and ATP5PO and ATP5MF) or (ATP5PD and ATP5MG and ATP5MGL and DMAC2L and NSF and ATP5F1A and ATP5F1B and ATP5F1C and ATP5F1D and ATP5F1E and ATP5PB and ATP5MC1 and ATP5ME and ATP5PF and ATP5PO and ATP5MF) or (ATP5PD and ATP5MG and ATP5MGL and DMAC2L and NSF and ATP5F1A and ATP5F1B and ATP5F1C and ATP5F1D and ATP5F1E and ATP5PB and ATP5MC1 and ATP5ME and ATP5PF and ATP5PO and ATP5MF) or (ATP5PD and ATP5MG and ATP5MGL and DMAC2L and NSF and ATP5F1A and ATP5F1B and ATP5F1C and ATP5F1D and ATP5F1E and ATP5PB and ATP5MC1 and ATP5ME and ATP5PF and ATP5PO and ATP5MF) or (ATP5PD and ATP5MG and ATP5MGL and DMAC2L and NSF and ATP5F1A and ATP5F1B and ATP5F1C and ATP5F1D and ATP5F1E and ATP5PB and ATP5MC1 and ATP5ME and ATP5PF and ATP5PO and ATP5MF) or (ATP5PD and ATP5MG and ATP5MGL and DMAC2L and NSF and ATP5F1A and ATP5F1B and ATP5F1C and ATP5F1D and ATP5F1E and ATP5PB and ATP5MC1 and ATP5ME and ATP5PF and ATP5PO and ATP5MF) or (ATP5PD and ATP5MG and ATP5MGL and DMAC2L and NSF and ATP5F1A and ATP5F1B and ATP5F1C and ATP5F1D and ATP5F1E and ATP5PB and ATP5MC1 and ATP5ME and ATP5PF and ATP5PO and ATP5MF) or (ATP5PD and ATP5MG and ATP5MGL and DMAC2L and NSF and ATP5F1A and ATP5F1B and ATP5F1C and ATP5F1D and ATP5F1E and ATP5PB and ATP5MC1 and ATP5ME and ATP5PF and ATP5PO and ATP5MF) or (ATP5PD and ATP5MG and ATP5MGL and DMAC2L and NSF and ATP5F1A and ATP5F1B and ATP5F1C and ATP5F1D and ATP5F1E and ATP5PB and ATP5MC1 and ATP5ME and ATP5PF and ATP5PO and ATP5MF) or (ATP5PD and ATP5MG and ATP5MGL and DMAC2L and NSF and ATP5F1A and ATP5F1B and ATP5F1C and ATP5F1D and ATP5F1E and ATP5PB and ATP5MC1 and ATP5ME and ATP5PF and ATP5PO and ATP5MF) or (ATP5PD and ATP5MG and ATP5MGL and DMAC2L and NSF and ATP5F1A and ATP5F1B and ATP5F1C and ATP5F1D and ATP5F1E and ATP5PB and ATP5MC1 and ATP5ME and ATP5PF and ATP5PO and ATP5MF) or (ATP5PD and ATP5MG and ATP5MGL and DMAC2L and NSF and ATP5F1A and ATP5F1B and ATP5F1C and ATP5F1D and ATP5F1E and ATP5PB and ATP5MC1 and ATP5ME and ATP5PF and ATP5PO and ATP5MF) or (ATP5PD and ATP5MG and ATP5MGL and DMAC2L and NSF and ATP5F1A and ATP5F1B and ATP5F1C and ATP5F1D and ATP5F1E and ATP5PB and ATP5MC1 and ATP5ME and ATP5PF and ATP5PO and ATP5MF) or (ATP5PD and ATP5MG and ATP5MGL and DMAC2L and NSF and ATP5F1A and ATP5F1B and ATP5F1C and ATP5F1D and ATP5F1E and ATP5PB and ATP5MC1 and ATP5ME and ATP5PF and ATP5PO and ATP5MF) or (ATP5PD and ATP5MG and ATP5MGL and DMAC2L and NSF and ATP5F1A and ATP5F1B and ATP5F1C and ATP5F1D and ATP5F1E and ATP5PB and ATP5MC2 and ATP5ME and ATP5PF and ATP5PO and ATP5MF) or (ATP5PD and ATP5MG and ATP5MGL and DMAC2L and NSF and ATP5F1A and ATP5F1B and ATP5F1C and ATP5F1D and ATP5F1E and ATP5PB and ATP5MC2 and ATP5ME and ATP5PF and ATP5PO and ATP5MF) or (ATP5PD and ATP5MG and ATP5MGL and DMAC2L and NSF and ATP5F1A and ATP5F1B and ATP5F1C and ATP5F1D and ATP5F1E and ATP5PB and ATP5MC2 and ATP5ME and ATP5PF and ATP5PO and ATP5MF) or (ATP5PD and ATP5MG and ATP5MGL and DMAC2L and NSF and ATP5F1A and ATP5F1B and ATP5F1C and ATP5F1D and ATP5F1E and ATP5PB and ATP5MC2 and ATP5ME and ATP5PF and ATP5PO and ATP5MF) or (ATP5PD and ATP5MG and ATP5MGL and DMAC2L and NSF and ATP5F1A and ATP5F1B and ATP5F1C and ATP5F1D and ATP5F1E and ATP5PB and ATP5MC2 and ATP5ME and ATP5PF and ATP5PO and ATP5MF) or (ATP5PD and ATP5MG and ATP5MGL and DMAC2L and NSF and ATP5F1A and ATP5F1B and ATP5F1C and ATP5F1D and ATP5F1E and ATP5PB and ATP5MC2 and ATP5ME and ATP5PF and ATP5PO and ATP5MF) or (ATP5PD and ATP5MG and ATP5MGL and DMAC2L and NSF and ATP5F1A and ATP5F1B and ATP5F1C and ATP5F1D and ATP5F1E and ATP5PB and ATP5MC2 and ATP5ME and ATP5PF and ATP5PO and ATP5MF) or (ATP5PD and ATP5MG and ATP5MGL and DMAC2L and NSF and ATP5F1A and ATP5F1B and ATP5F1C and ATP5F1D and ATP5F1E and ATP5PB and ATP5MC2 and ATP5ME and ATP5PF and ATP5PO and ATP5MF) or (ATP5PD and ATP5MG and ATP5MGL and DMAC2L and NSF and ATP5F1A and ATP5F1B and ATP5F1C and

Subsystem: Oxidative Phosphorylation